Lactobacillus rhamnosus strain R19-3 (Tjmoutinho/Lactobacillus): Fatty acid elongation
Organism: Lacticaseibacillus rhamnosus
6 reactions and 1 gene.
The model file names no subsystems; reactions are grouped by the subsystem or pathway that their identifiers have in BiGG, VMH, KEGG or MetaCyc, so a group may be only a fragment of its pathway.

reaction | equation | compartment | EC | gene rule | PMID
Hexanoyl-CoA:acetyl-CoA C-acyltransferase | Acetyl-CoA + Hexanoyl-CoA ⇌ CoA + 3-Oxooctanoyl-CoA | cytosol | 2.3.1.16 | 47715_._137_._peg_._1146 | -
Octanoyl-CoA:acetyl-CoA C-acyltransferase | Acetyl-CoA + Octanoyl-CoA ⇌ CoA + 3-Oxodecanoyl-CoA | cytosol | 2.3.1.16 | 47715_._137_._peg_._1146 | -
myristoyl-CoA:acetylCoA C-myristoyltransferase | Acetyl-CoA + Myristoyl-CoA ⇌ CoA + 3-Oxopalmitoyl-CoA | cytosol | 2.3.1.155, 2.3.1.16 | 47715_._137_._peg_._1146 | -
Decanoyl-CoA:acetyl-CoA C-acyltransferase | Acetyl-CoA + Decanoyl-CoA ⇌ CoA + 3-Oxododecanoyl-CoA | cytosol | 2.3.1.16 | 47715_._137_._peg_._1146 | -
butanoyl-CoA:acetyl-CoA C-butanoyltransferase | Acetyl-CoA + Butyryl-CoA ⇌ CoA + 3-Oxohexanoyl-CoA | cytosol | 2.3.1.16, 2.3.1.9 | 47715_._137_._peg_._1146 or 47715_._137_._peg_._1146 | -
Lauroyl-CoA:acetyl-CoA C-acyltransferase | Acetyl-CoA + Lauroyl-CoA ⇌ CoA + 3-Oxotetradecanoyl-CoA | cytosol | 2.3.1.16 | 47715_._137_._peg_._1146 | -